Cardiolipin Biosynthesis CL(16:0/18:0/20:1(11Z)/22:1(13Z)) (SMP0081004, PW082020)

Organism: Arabidopsis thaliana
Category: Metabolite Pathway / Metabolic

Description:
Cardiolipin (CL) is an important component of the inner mitochondrial membrane, and it is essential for the optimal function of numerous enzymes that are involved in mitochondrial energy metabolism (Wikipedia). Cardiolipin biosynthesis occurs mainly in the mitochondria. All membrane-localized enzymes are coloured dark green in the image. First, dihydroxyacetone phosphate (or glycerone phosphate) from glycolysis is used by the chloroplastic enzyme glycerol-3-phosphate dehydrogenase [NAD(+)] to synthesize sn-glycerol 3-phosphate. Second, the mitochondrial enzyme glycerol-3-phosphate acyltransferase esterifies an acyl-group to the sn-1 position of sn-glycerol 3-phosphate to form 1-acyl-sn-glycerol 3-phosphate (lysophosphatidic acid or LPA). Third, the enzyme 1-acyl-sn-glycerol-3-phosphate acyltransferase converts LPA into phosphatidic acid (PA or 1,2-diacyl-sn-glycerol 3-phosphate) by esterifying an acyl-group to the sn-2 position of the glycerol backbone. PA is then transferred to the inner mitochondrial membrane to continue cardiolipin synthesis. Fourth, magnesium-dependent phosphatidate cytidylyltransferase catalyzes the conversion of PA into CDP-diacylglycerol. Fifth, CDP-diacylglycerol--glycerol-3-phosphate 3-phosphatidyltransferase synthesizes phosphatidylglycerophosphate (PGP). Sixth, phosphatidylglycerophosphatase and protein-tyrosine phosphatase dephosphorylates PGP to form phosphatidylglycerol (PG). Last, cardiolipin synthase catalyzes the synthesis of cardiolipin by transferring a phosphatidyl group from a second CDP-diacylglycerol to PG. It requires a divalent metal cation cofactor.

Reactions and transport:
1. NADH + Dihydroxyacetone phosphate + Hydrogen Ion => NAD + Glycerol 3-phosphate; catalyst: Glycerol-3-phosphate dehydrogenase [NAD(+)], chloroplastic (DHAPRD)
2. Palmityl-CoA + Glycerol 3-phosphate => Coenzyme A + LPA(16:0/0:0); catalyst: glycerol-3-phosphate acyltransferase 1 (GPAT1)
3. Stearoyl-CoA + LPA(16:0/0:0) => Coenzyme A + PA(16:0/18:0); catalyst: 1-acyl-sn-glycerol-3-phosphate acyltransferase 3 (LPAT3)
4. Transport: PA(16:0/18:0) [Mitochondrial Outer Membrane] => PA(16:0/18:0) [Mitochondrial Inner Membrane]
5. Cytidine triphosphate + PA(16:0/18:0) => CDP-DG(16:0/18:0) + Pyrophosphate; catalyst: Phosphatidate cytidylyltransferase 1 (CDS1); EC 2.7.7.41
6. CDP-DG(16:0/18:0) + Glycerol 3-phosphate => Cytidine monophosphate + PGP(16:0/18:0); catalyst: CDP-diacylglycerol--glycerol-3-phosphate 3-phosphatidyltransferase 1, chloroplastic (PGP1); EC 2.7.8.5
7. Water + PGP(16:0/18:0) => PG(16:0/18:0) + Phosphate; catalyst: Putative dual specificity protein phosphatase DSP8 (AT2G35680)
8. CDP-DG(20:1(11Z)/22:1(13Z)) + PG(16:0/18:0) => Cytidine monophosphate + CL(16:0/18:0/20:1(11Z)/22:1(13Z)); catalyst: Cardiolipin synthase (CMP-forming), mitochondrial (CLS)

Linked pathways:
Glycolysis via Dihydroxyacetone phosphate

Proteins:
Cardiolipin synthase (CMP-forming), mitochondrial (CLS, Q93YW7); Phosphatidate cytidylyltransferase 1 (CDS1, O04928); 1-acyl-sn-glycerol-3-phosphate acyltransferase 3 (LPAT3, Q9SYC8); Putative dual specificity protein phosphatase DSP8 (AT2G35680, Q9ZQP1); glycerol-3-phosphate acyltransferase 1 (GPAT1, Q9SHJ5); CDP-diacylglycerol--glycerol-3-phosphate 3-phosphatidyltransferase 1, chloroplastic (PGP1, O80952); Glycerol-3-phosphate dehydrogenase [NAD(+)] 1, chloroplastic (DHAPRD, Q9SCX9)

Metabolites:
CDP-DG(16:0/18:0); CDP-DG(20:1(11Z)/22:1(13Z)); CL(16:0/18:0/20:1(11Z)/22:1(13Z)); Coenzyme A; Cytidine monophosphate; Cytidine triphosphate; Dihydroxyacetone phosphate; Glycerol 3-phosphate; Hydrogen Ion; LPA(16:0/0:0); NAD; NADH; PA(16:0/18:0); PG(16:0/18:0); PGP(16:0/18:0); Palmityl-CoA; Phosphate; Pyrophosphate; Stearoyl-CoA; Water

References:
PMID 22409430, PMID 22303259, PMID 9628582, PMID 27862469, PMID 14593172, PMID 12897259, PMID 11130712, PMID 14993207, PMID 9085581, PMID 12068104, PMID 10617197